Cardiolipin Biosynthesis CL(i-12:0/a-13:0/i-12:0/a-13:0)[rac] (SMP0542127)

Organism: Bos taurus
Category: Metabolite Pathway / Metabolic
Propagated by homology from SMP0356955

Description:
Cardiolipin (CL) is an important component of the inner mitochondrial membrane where it constitutes about 20% of the total lipid composition. It is essential for the optimal function of numerous enzymes that are involved in mitochondrial energy metabolism (Wikipedia). Cardiolipin biosynthesis occurs mainly in the mitochondria, but there also exists an alternative synthesis route for CDP-diacylglycerol that takes place in the endoplasmic reticulum. This second route may supplement this pathway. All membrane-localized enzymes are coloured dark green in the image. First, dihydroxyacetone phosphate (or glycerone phosphate) from glycolysis is used by the cytosolic enzyme glycerol-3-phosphate dehydrogenase [NAD(+)] to synthesize sn-glycerol 3-phosphate. Second, the mitochondrial outer membrane enzyme glycerol-3-phosphate acyltransferase esterifies an acyl-group to the sn-1 position of sn-glycerol 3-phosphate to form 1-acyl-sn-glycerol 3-phosphate (lysophosphatidic acid or LPA). Third, the enzyme 1-acyl-sn-glycerol-3-phosphate acyltransferase converts LPA into phosphatidic acid (PA or 1,2-diacyl-sn-glycerol 3-phosphate) by esterifying an acyl-group to the sn-2 position of the glycerol backbone. PA is then transferred to the inner mitochondrial membrane to continue cardiolipin synthesis. Fourth, magnesium-dependent phosphatidate cytidylyltransferase catalyzes the conversion of PA into CDP-diacylglycerol. Fifth, CDP-diacylglycerol--glycerol-3-phosphate 3-phosphatidyltransferase synthesizes phosphatidylglycerophosphate (PGP). Sixth, phosphatidylglycerophosphatase and protein-tyrosine phosphatase dephosphorylates PGP to form phosphatidylglycerol (PG). Last, cardiolipin synthase catalyzes the synthesis of cardiolipin by transferring a phosphatidyl group from a second CDP-diacylglycerol to PG. It requires a divalent metal cation cofactor.

Reactions among these elements:
1. Dihydroxyacetone phosphate + NADH => Glycerol 3-phosphate + NAD; catalyst: Glycerol-3-phosphate dehydrogenase [NAD(+)], cytoplasmic (GPD1)
2. Isododecanoyl-CoA + Glycerol 3-phosphate => Coenzyme A + LysoPA(i-12:0/0:0); catalyst: Glycerol-3-phosphate acyltransferase
3. LysoPA(i-12:0/0:0) + Anteisotridecanoyl-CoA => PA(i-12:0/a-13:0) + Coenzyme A; catalyst: 1-Acyl-sn-glycerol-3-phosphate acyltransferase epsilon
4. Cytidine triphosphate + PA(i-12:0/a-13:0) => Pyrophosphate + CDP-DG(i-12:0/a-13:0); catalyst: Phosphatidate cytidylyltransferase 2
5. CDP-DG(i-12:0/a-13:0) + Glycerol 3-phosphate => PGP(i-12:0/a-13:0) + Cytidine monophosphate; catalyst: CDP-diacylglycerol--glycerol-3-phosphate 3-phosphatidyltransferase, mitochondrial

Proteins:
Glycerol-3-phosphate dehydrogenase [NAD(+)], cytoplasmic (GPD1, Q5EA88); Glycerol-3-phosphate dehydrogenase [NAD(+)], cytoplasmic (GPD1, Q2HJE6); Phosphatidate cytidylyltransferase 2 (CDS2, A0JNC1); CDP-diacylglycerol--glycerol-3-phosphate 3-phosphatidyltransferase, mitochondrial (PGS1, Q2KJ28); Glycerol-3-phosphate acyltransferase; 1-Acyl-sn-glycerol-3-phosphate acyltransferase epsilon; Phosphatidylglycerophosphatase and protein-tyrosine phosphatase 1; Cardiolipin synthase

Genes in the diagram:
GPAM, AGPAT4, PTPMT1, CRLS1

Metabolites:
Anteisotridecanoyl-CoA; CDP-DG(i-12:0/a-13:0); Coenzyme A; Cytidine monophosphate; Cytidine triphosphate; Dihydroxyacetone phosphate; Glycerol 3-phosphate; Hydrogen Ion; Isododecanoyl-CoA; LysoPA(i-12:0/0:0); NAD; NADH; PA(i-12:0/a-13:0); PG(16:0/16:0); PGP(i-12:0/a-13:0); Phosphate; Pyrophosphate; Water

References:
PMID 16305752, PMID 16276094, PMID 19393038